A KEGG organism pathway
Organism: Microbulbifer sp. CNSA002 (Prokaryotes > Bacteria > other Gammaproteobacteria > Microbulbifer)
The steps and any description are KEGG's general ones. This genome's genes are matched to them by orthology.
Only part of this genome's gene assignments is listed here.

Reactions:
- Palmitoyl-CoA => Hexadecanoic acid. Palmitoyl-CoA + H2O <=> CoA + Hexadecanoic acid (R01274, EC 3.1.2.2, 3.1.2.20, 3.1.2.-). Catalysed by acyl-CoA thioesterase I: ACG1BZ_05760; acyl-CoA thioesterase II: ACG1BZ_11070.
- Stearoyl-CoA => Oleoyl-CoA. Stearoyl-CoA + 2 Ferrocytochrome b5 + Oxygen + 2 H+ <=> Oleoyl-CoA + 2 Ferricytochrome b5 + 2 H2O (R02222, EC 1.14.19.1). Catalysed by stearoyl-CoA desaturase (Delta-9 desaturase): ACG1BZ_04470.
- Palmitoyl-CoA => Palmitoleoyl-CoA. Palmitoyl-CoA + 2 Ferrocytochrome b5 + Oxygen + 2 H+ <=> Palmitoleoyl-CoA + 2 Ferricytochrome b5 + 2 H2O (R12173, EC 1.14.19.1). Catalysed by stearoyl-CoA desaturase (Delta-9 desaturase): ACG1BZ_04470.

The pathway described above: Biosynthesis of unsaturated fatty acids - Microbulbifer sp. CNSA002
KEGG pathway mcns01040
Class: Metabolism > Lipid metabolism
